Isoprenoid Biosynthesis in Nitrobacter winogradskyi
Subsystem of Nitrobacter_winogradskyi_Nb-255_SEED_model (yw595/SEED), a genome-scale metabolic model of Nitrobacter winogradskyi. It holds 3 reactions and 3 genes.

- NADH + H+ + 2-C-methyl-D-erythritol2-4-cyclodiphosphate => H2O + NAD + 1-Hydroxy-2-methyl-2-butenyl 4-diphosphate in the cytosol. MECDPDH, encoded by peg.185.
- NADH + H+ + 1-Hydroxy-2-methyl-2-butenyl 4-diphosphate => H2O + NAD + Isopentenyldiphosphate in the cytosol. 1-hydroxy-2-methyl-2-(E)-butenyl 4-diphosphate reductase (ipdp) (EC 1.17.1.2), encoded by (peg.1242) or (peg.2292).
- NADH + H+ + 1-Hydroxy-2-methyl-2-butenyl 4-diphosphate => H2O + NAD + DMAPP in the cytosol. 1-hydroxy-2-methyl-2-(E)-butenyl 4-diphosphate reductase (dmpp) (EC 1.17.1.2), encoded by (peg.1242) or (peg.2292).